Phenylalanine, tyrosine and tryptophan biosynthesis in an organism or community that the file does not name
Subsystem of bin18.mdl (vicru93/Community-scale-metabolic-modelling-in-AD), a genome-scale metabolic model of an organism or community that the file does not name. It holds 18 reactions and 29 genes.
The model file names no subsystems; reactions are grouped by the subsystem or pathway that their identifiers have in BiGG, VMH, KEGG or MetaCyc, so a group may be only a fragment of its pathway.

1. ATP:shikimate 3-phosphotransferase (rxn01739_c0), EC 2.7.1.71
   ATP + Shikimate → ADP + H+ + 3-phosphoshikimate  (cytosol)
   Genes: bin18.fa_assembly.RAST.CDS.1508_mRNA and bin18.fa_assembly.RAST.CDS.1508

2. Phosphoenolpyruvate:3-phosphoshikimate 5-O-(1-carboxyvinyl)-transferase (rxn02476_c0), EC 2.5.1.19
   Phosphoenolpyruvate + 3-phosphoshikimate ⇌ Phosphate + 5-O--1-Carboxyvinyl-3-phosphoshikimate  (cytosol)
   Genes: bin18.fa_assembly.RAST.CDS.2235_mRNA and bin18.fa_assembly.RAST.CDS.2235

3. 5-O-(1-Carboxyvinyl)-3-phosphoshikimate phosphate-lyase (chorismate-forming) (rxn01255_c0), EC 4.2.3.5
   5-O--1-Carboxyvinyl-3-phosphoshikimate → Phosphate + Chorismate  (cytosol)
   Genes: bin18.fa_assembly.RAST.CDS.1012_mRNA and bin18.fa_assembly.RAST.CDS.1012

4. Chorismate pyruvate-lyase (amino-accepting) (rxn00727_c0), EC 4.1.3.27
   L-Glutamine + Chorismate → Pyruvate + L-Glutamate + H+ + Anthranilate  (cytosol)
   Genes: bin18.fa_assembly.RAST.CDS.1062_mRNA and bin18.fa_assembly.RAST.CDS.1061_mRNA and bin18.fa_assembly.RAST.CDS.1062 and bin18.fa_assembly.RAST.CDS.1061

5. N-(5-Phospho-D-ribosyl)anthranilate:pyrophosphate phosphoribosyl-transferase (rxn00791_c0), EC 2.4.2.18
   Anthranilate + PRPP → PPi + H+ + N-5-phosphoribosyl-anthranilate  (cytosol)
   Genes: bin18.fa_assembly.RAST.CDS.1056 and bin18.fa_assembly.RAST.CDS.1056_mRNA

6. Chorismate pyruvatemutase (rxn01256_c0), EC 5.4.99.5
   Chorismate → Prephenate  (cytosol)
   Genes: bin18.fa_assembly.RAST.CDS.2083_mRNA and bin18.fa_assembly.RAST.CDS.2083

7. Prephenate:NAD+ oxidoreductase(decarboxylating) (rxn01268_c0), EC 1.3.1.12
   NAD + Prephenate → NADH + CO2 + p-hydroxyphenylpyruvate  (cytosol)
   Genes: bin18.fa_assembly.RAST.CDS.1074 or (bin18.fa_assembly.RAST.CDS.2235_mRNA and bin18.fa_assembly.RAST.CDS.2235)

8. Prephenate:NADP+ oxidoreductase(decarboxylating) (rxn01269_c0), EC 1.3.1.13
   NADP + Prephenate → NADPH + CO2 + p-hydroxyphenylpyruvate  (cytosol)
   Genes: bin18.fa_assembly.RAST.CDS.1074

9. prephenate hydro-lyase (decarboxylating; phenylpyruvate-forming) (rxn01000_c0), EC 4.2.1.51, 4.2.1.91
   H+ + Prephenate → H2O + CO2 + Phenylpyruvate  (cytosol)
   Genes: bin18.fa_assembly.RAST.CDS.2083_mRNA and bin18.fa_assembly.RAST.CDS.2083

10. L-arogenate:2-oxoglutarate aminotransferase (rxn01270_c0), EC 2.6.1.78, 2.6.1.57
   Oxaloacetate + Pretyrosine ⇌ L-Aspartate + Prephenate  (cytosol)
   Genes: bin18.fa_assembly.RAST.CDS.82

11. chorismate pyruvate-lyase (amino-accepting; anthranilate-forming) (rxn00726_c0), EC 4.1.3.27
   NH3 + Chorismate → H2O + Pyruvate + H+ + Anthranilate  (cytosol)
   Genes: bin18.fa_assembly.RAST.CDS.1062_mRNA and bin18.fa_assembly.RAST.CDS.1061_mRNA and bin18.fa_assembly.RAST.CDS.1062 and bin18.fa_assembly.RAST.CDS.1061

12. Shikimate:NADP+ 3-oxidoreductase (rxn01740_c0), EC 1.1.1.282, 1.1.1.25
   NADP + Shikimate ⇌ NADPH + H+ + 3-Dehydroshikimate  (cytosol)
   Genes: bin18.fa_assembly.RAST.CDS.1398 and bin18.fa_assembly.RAST.CDS.1398_mRNA

13. 1-(2-Carboxyphenylamino)-1-deoxy-D-ribulose-5-phosphate carboxy-lyase(cyclizing) (rxn02507_c0), EC 4.1.1.48
   H+ + 1-(2-carboxyphenylamino)-1-deoxyribulose 5-phosphate → H2O + CO2 + Indoleglycerol phosphate  (cytosol)
   Genes: bin18.fa_assembly.RAST.CDS.1060_mRNA and bin18.fa_assembly.RAST.CDS.1060

14. (1S,2R)-1-C-(indol-3-yl)glycerol 3-phosphate D-glyceraldehyde-3-phosphate-lyase (rxn01682_c0), EC 4.1.2.8, 4.2.1.20
   Indoleglycerol phosphate ⇌ Glyceraldehyde3-phosphate + indol  (cytosol)
   Genes: bin18.fa_assembly.RAST.CDS.1058_mRNA and bin18.fa_assembly.RAST.CDS.1057_mRNA and bin18.fa_assembly.RAST.CDS.1058 and bin18.fa_assembly.RAST.CDS.1057

15. L-serine hydro-lyase (adding indole; L-tryptophan-forming) (rxn00474_c0), EC 4.2.1.122, 4.2.1.20
   L-Serine + indol → H2O + L-Tryptophan  (cytosol)
   Genes: bin18.fa_assembly.RAST.CDS.1058_mRNA and bin18.fa_assembly.RAST.CDS.1057_mRNA and bin18.fa_assembly.RAST.CDS.1058 and bin18.fa_assembly.RAST.CDS.1057

16. 2-amino-3,7-dideoxy-D-threo-hept-6-ulosonate synthase (rxn15748_c0), EC 2.2.1.10, 2.2.1.-, 4.1.2.-
   L-Aspartate4-semialdehyde + 6-deoxy-5-ketofructose 1-phosphate ⇌ Hydroxypyruvaldehyde phosphate + 2-Amino-3,7-dideoxy-D-threo-hept-6-ulosonic acid  (cytosol)
   Genes: bin18.fa_assembly.RAST.CDS.1941

17. 2-amino-3,7-dideoxy-D-threo-hept-6-ulosonate dehydrogenase (cyclyzing) (rxn15749_c0), EC 1.4.1.24, 1.4.1.-
   H2O + NAD + 2-Amino-3,7-dideoxy-D-threo-hept-6-ulosonic acid → NADH + NH3 + H+ + 5-Dehydroquinate  (cytosol)
   Genes: bin18.fa_assembly.RAST.CDS.1940 and bin18.fa_assembly.RAST.CDS.1940_mRNA

18. 3-Dehydroquinate hydro-lyase (rxn02213_c0), EC 4.2.1.10
   5-Dehydroquinate → H2O + 3-Dehydroshikimate  (cytosol)
   Genes: bin18.fa_assembly.RAST.CDS.1392_mRNA and bin18.fa_assembly.RAST.CDS.1392